# Fatty acid metabolism - Vibrio vulnificus MO6-24/O
KEGG pathway vvm01212
Organism: Vibrio vulnificus MO6-24/O (Prokaryotes > Bacteria > other Gammaproteobacteria > Vibrio)
Derived from the reference map by orthology, which does not show that the pathway is active here.
Only part of this genome's gene assignments is listed here.
Class: Pathway map

Fatty acid biosynthesis, elongation (module M00083, complete in this genome)
1. Acetyl-[acyl-carrier protein] + Malonyl-[acyl-carrier protein] => Acetoacetyl-[acp]. Acetyl-[acyl-carrier protein] + Malonyl-[acyl-carrier protein] <=> Acetoacetyl-[acp] + CO2 + Acyl-carrier protein (R04355, EC 2.3.1.179, 2.3.1.41). Catalysed by 3-oxoacyl-[acyl-carrier-protein] synthase I: VVMO6_00870, VVMO6_02158; 3-oxoacyl-[acyl-carrier-protein] synthase II: VVMO6_01940, VVMO6_02161.
2. Acetoacetyl-[acp] => (3R)-3-Hydroxybutanoyl-[acyl-carrier protein]. (3R)-3-Hydroxybutanoyl-[acyl-carrier protein] + NADP+ <=> Acetoacetyl-[acp] + NADPH + H+ (R04533, EC 1.1.1.100). Catalysed by 3-oxoacyl-[acyl-carrier protein] reductase: VVMO6_01942, VVMO6_02160, VVMO6_03953.
3. (3R)-3-Hydroxybutanoyl-[acyl-carrier protein] => But-2-enoyl-[acyl-carrier protein]. (3R)-3-Hydroxybutanoyl-[acyl-carrier protein] <=> But-2-enoyl-[acyl-carrier protein] + H2O (R04428, EC 4.2.1.59). Catalysed by 3-hydroxyacyl-[acyl-carrier protein] dehydratase / trans-2-decenoyl-[acyl-carrier protein] isomerase: VVMO6_01532; 3-hydroxyacyl-[acyl-carrier-protein] dehydratase: VVMO6_00757.
4. But-2-enoyl-[acyl-carrier protein] => Butyryl-[acp]. Butyryl-[acp] + NAD+ <=> But-2-enoyl-[acyl-carrier protein] + NADH + H+ (R04429, EC 1.3.1.9). Catalysed by enoyl-[acyl-carrier protein] reductase / trans-2-enoyl-CoA reductase (NAD+): VVMO6_01780, VVMO6_03758.
5. Butyryl-[acp] + Malonyl-[acyl-carrier protein] => 3-Oxohexanoyl-[acp]. Butyryl-[acp] + Malonyl-[acyl-carrier protein] <=> 3-Oxohexanoyl-[acp] + CO2 + Acyl-carrier protein (R04952, EC 2.3.1.179, 2.3.1.41). Catalysed by 3-oxoacyl-[acyl-carrier-protein] synthase I: VVMO6_00870, VVMO6_02158; 3-oxoacyl-[acyl-carrier-protein] synthase II: VVMO6_01940, VVMO6_02161.
6. 3-Oxohexanoyl-[acp] => (3R)-3-Hydroxyhexanoyl-[acyl-carrier protein]. (3R)-3-Hydroxyhexanoyl-[acyl-carrier protein] + NADP+ <=> 3-Oxohexanoyl-[acp] + NADPH + H+ (R04953, EC 1.1.1.100). Catalysed by 3-oxoacyl-[acyl-carrier protein] reductase: VVMO6_01942, VVMO6_02160, VVMO6_03953.
7. (3R)-3-Hydroxyhexanoyl-[acyl-carrier protein] => trans-Hex-2-enoyl-[acp]. (3R)-3-Hydroxyhexanoyl-[acyl-carrier protein] <=> trans-Hex-2-enoyl-[acp] + H2O (R04954, EC 4.2.1.59). Catalysed by 3-hydroxyacyl-[acyl-carrier protein] dehydratase / trans-2-decenoyl-[acyl-carrier protein] isomerase: VVMO6_01532; 3-hydroxyacyl-[acyl-carrier-protein] dehydratase: VVMO6_00757.
8. trans-Hex-2-enoyl-[acp] => Hexanoyl-[acp]. Hexanoyl-[acp] + NAD+ <=> trans-Hex-2-enoyl-[acp] + NADH + H+ (R04955, EC 1.3.1.9). Catalysed by enoyl-[acyl-carrier protein] reductase / trans-2-enoyl-CoA reductase (NAD+): VVMO6_01780, VVMO6_03758.
9. Hexanoyl-[acp] + Malonyl-[acyl-carrier protein] => 3-Oxooctanoyl-[acp]. Hexanoyl-[acp] + Malonyl-[acyl-carrier protein] <=> 3-Oxooctanoyl-[acp] + CO2 + Acyl-carrier protein (R04957, EC 2.3.1.179, 2.3.1.41). Catalysed by 3-oxoacyl-[acyl-carrier-protein] synthase I: VVMO6_00870, VVMO6_02158; 3-oxoacyl-[acyl-carrier-protein] synthase II: VVMO6_01940, VVMO6_02161.
10. 3-Oxooctanoyl-[acp] => (3R)-3-Hydroxyoctanoyl-[acyl-carrier protein]. (3R)-3-Hydroxyoctanoyl-[acyl-carrier protein] + NADP+ <=> 3-Oxooctanoyl-[acp] + NADPH + H+ (R04536, EC 1.1.1.100). Catalysed by 3-oxoacyl-[acyl-carrier protein] reductase: VVMO6_01942, VVMO6_02160, VVMO6_03953.
11. (3R)-3-Hydroxyoctanoyl-[acyl-carrier protein] => trans-Oct-2-enoyl-[acp]. (3R)-3-Hydroxyoctanoyl-[acyl-carrier protein] <=> trans-Oct-2-enoyl-[acp] + H2O (R04537, EC 4.2.1.59). Catalysed by 3-hydroxyacyl-[acyl-carrier protein] dehydratase / trans-2-decenoyl-[acyl-carrier protein] isomerase: VVMO6_01532; 3-hydroxyacyl-[acyl-carrier-protein] dehydratase: VVMO6_00757.
12. trans-Oct-2-enoyl-[acp] => Octanoyl-[acp]. Octanoyl-[acp] + NAD+ <=> trans-Oct-2-enoyl-[acp] + NADH + H+ (R04958, EC 1.3.1.9). Catalysed by enoyl-[acyl-carrier protein] reductase / trans-2-enoyl-CoA reductase (NAD+): VVMO6_01780, VVMO6_03758.
13. Octanoyl-[acp] + Malonyl-[acyl-carrier protein] => 3-Oxodecanoyl-[acp]. Octanoyl-[acp] + Malonyl-[acyl-carrier protein] <=> 3-Oxodecanoyl-[acp] + CO2 + Acyl-carrier protein (R04960, EC 2.3.1.179, 2.3.1.41). Catalysed by 3-oxoacyl-[acyl-carrier-protein] synthase I: VVMO6_00870, VVMO6_02158; 3-oxoacyl-[acyl-carrier-protein] synthase II: VVMO6_01940, VVMO6_02161.
14. 3-Oxodecanoyl-[acp] => (3R)-3-Hydroxydecanoyl-[acyl-carrier protein]. (3R)-3-Hydroxydecanoyl-[acyl-carrier protein] + NADP+ <=> 3-Oxodecanoyl-[acp] + NADPH (R04534, EC 1.1.1.100). Catalysed by 3-oxoacyl-[acyl-carrier protein] reductase: VVMO6_01942, VVMO6_02160, VVMO6_03953.
15. (3R)-3-Hydroxydecanoyl-[acyl-carrier protein] => trans-Dec-2-enoyl-[acp]. (3R)-3-Hydroxydecanoyl-[acyl-carrier protein] <=> trans-Dec-2-enoyl-[acp] + H2O (R04535, EC 4.2.1.59). Catalysed by 3-hydroxyacyl-[acyl-carrier protein] dehydratase / trans-2-decenoyl-[acyl-carrier protein] isomerase: VVMO6_01532; 3-hydroxyacyl-[acyl-carrier-protein] dehydratase: VVMO6_00757.
16. trans-Dec-2-enoyl-[acp] => Decanoyl-[acp]. Decanoyl-[acp] + NAD+ <=> trans-Dec-2-enoyl-[acp] + NADH + H+ (R04961, EC 1.3.1.9). Catalysed by enoyl-[acyl-carrier protein] reductase / trans-2-enoyl-CoA reductase (NAD+): VVMO6_01780, VVMO6_03758.
17. Decanoyl-[acp] + Malonyl-[acyl-carrier protein] => 3-Oxododecanoyl-[acp]. Decanoyl-[acp] + Malonyl-[acyl-carrier protein] <=> 3-Oxododecanoyl-[acp] + CO2 + Acyl-carrier protein (R04963, EC 2.3.1.179, 2.3.1.41). Catalysed by 3-oxoacyl-[acyl-carrier-protein] synthase I: VVMO6_00870, VVMO6_02158; 3-oxoacyl-[acyl-carrier-protein] synthase II: VVMO6_01940, VVMO6_02161.
18. 3-Oxododecanoyl-[acp] => (3R)-3-Hydroxydodecanoyl-[acyl-carrier protein]. (3R)-3-Hydroxydodecanoyl-[acyl-carrier protein] + NADP+ <=> 3-Oxododecanoyl-[acp] + NADPH + H+ (R04964, EC 1.1.1.100). Catalysed by 3-oxoacyl-[acyl-carrier protein] reductase: VVMO6_01942, VVMO6_02160, VVMO6_03953.
19. (3R)-3-Hydroxydodecanoyl-[acyl-carrier protein] => trans-Dodec-2-enoyl-[acp]. (3R)-3-Hydroxydodecanoyl-[acyl-carrier protein] <=> trans-Dodec-2-enoyl-[acp] + H2O (R04965, EC 4.2.1.59). Catalysed by 3-hydroxyacyl-[acyl-carrier protein] dehydratase / trans-2-decenoyl-[acyl-carrier protein] isomerase: VVMO6_01532; 3-hydroxyacyl-[acyl-carrier-protein] dehydratase: VVMO6_00757.
20. trans-Dodec-2-enoyl-[acp] => Dodecanoyl-[acyl-carrier protein]. Dodecanoyl-[acyl-carrier protein] + NAD+ <=> trans-Dodec-2-enoyl-[acp] + NADH + H+ (R04724, EC 1.3.1.9). Catalysed by enoyl-[acyl-carrier protein] reductase / trans-2-enoyl-CoA reductase (NAD+): VVMO6_01780, VVMO6_03758.
21. Dodecanoyl-[acyl-carrier protein] + Malonyl-[acyl-carrier protein] => 3-Oxotetradecanoyl-[acp]. Dodecanoyl-[acyl-carrier protein] + Malonyl-[acyl-carrier protein] <=> 3-Oxotetradecanoyl-[acp] + CO2 + Acyl-carrier protein (R04726, EC 2.3.1.179, 2.3.1.41). Catalysed by 3-oxoacyl-[acyl-carrier-protein] synthase I: VVMO6_00870, VVMO6_02158; 3-oxoacyl-[acyl-carrier-protein] synthase II: VVMO6_01940, VVMO6_02161.
22. 3-Oxotetradecanoyl-[acp] => (3R)-3-Hydroxytetradecanoyl-[acyl-carrier protein]. (3R)-3-Hydroxytetradecanoyl-[acyl-carrier protein] + NADP+ <=> 3-Oxotetradecanoyl-[acp] + NADPH + H+ (R04566, EC 1.1.1.100). Catalysed by 3-oxoacyl-[acyl-carrier protein] reductase: VVMO6_01942, VVMO6_02160, VVMO6_03953.
23. (3R)-3-Hydroxytetradecanoyl-[acyl-carrier protein] => trans-Tetradec-2-enoyl-[acp]. (3R)-3-Hydroxytetradecanoyl-[acyl-carrier protein] <=> trans-Tetradec-2-enoyl-[acp] + H2O (R04568, EC 4.2.1.59). Catalysed by 3-hydroxyacyl-[acyl-carrier protein] dehydratase / trans-2-decenoyl-[acyl-carrier protein] isomerase: VVMO6_01532; 3-hydroxyacyl-[acyl-carrier-protein] dehydratase: VVMO6_00757.
24. trans-Tetradec-2-enoyl-[acp] => Tetradecanoyl-[acp]. Tetradecanoyl-[acp] + NAD+ <=> trans-Tetradec-2-enoyl-[acp] + NADH + H+ (R04966, EC 1.3.1.9). Catalysed by enoyl-[acyl-carrier protein] reductase / trans-2-enoyl-CoA reductase (NAD+): VVMO6_01780, VVMO6_03758.
25. Tetradecanoyl-[acp] + Malonyl-[acyl-carrier protein] => 3-Oxohexadecanoyl-[acp]. Tetradecanoyl-[acp] + Malonyl-[acyl-carrier protein] <=> 3-Oxohexadecanoyl-[acp] + CO2 + Acyl-carrier protein (R04968, EC 2.3.1.179, 2.3.1.41). Catalysed by 3-oxoacyl-[acyl-carrier-protein] synthase I: VVMO6_00870, VVMO6_02158; 3-oxoacyl-[acyl-carrier-protein] synthase II: VVMO6_01940, VVMO6_02161.
26. 3-Oxohexadecanoyl-[acp] => (3R)-3-Hydroxypalmitoyl-[acyl-carrier protein]. (3R)-3-Hydroxypalmitoyl-[acyl-carrier protein] + NADP+ <=> 3-Oxohexadecanoyl-[acp] + NADPH + H+ (R04543, EC 1.1.1.100). Catalysed by 3-oxoacyl-[acyl-carrier protein] reductase: VVMO6_01942, VVMO6_02160, VVMO6_03953.
27. (3R)-3-Hydroxypalmitoyl-[acyl-carrier protein] => trans-Hexadec-2-enoyl-[acp]. (3R)-3-Hydroxypalmitoyl-[acyl-carrier protein] <=> trans-Hexadec-2-enoyl-[acp] + H2O (R04544, EC 4.2.1.59). Catalysed by 3-hydroxyacyl-[acyl-carrier protein] dehydratase / trans-2-decenoyl-[acyl-carrier protein] isomerase: VVMO6_01532; 3-hydroxyacyl-[acyl-carrier-protein] dehydratase: VVMO6_00757.
28. trans-Hexadec-2-enoyl-[acp] => Hexadecanoyl-[acp]. Hexadecanoyl-[acp] + NAD+ <=> trans-Hexadec-2-enoyl-[acp] + NADH + H+ (R04969, EC 1.3.1.9). Catalysed by enoyl-[acyl-carrier protein] reductase / trans-2-enoyl-CoA reductase (NAD+): VVMO6_01780, VVMO6_03758.

beta-Oxidation (module M00087, complete in this genome)
1. Palmitoyl-CoA => trans-Hexadec-2-enoyl-CoA. Reaction R01279.
2. trans-Hexadec-2-enoyl-CoA <=> (S)-3-Hydroxyhexadecanoyl-CoA. (S)-3-Hydroxyhexadecanoyl-CoA <=> trans-Hexadec-2-enoyl-CoA + H2O (R04738, EC 4.2.1.17). Catalysed by 3-hydroxyacyl-CoA dehydrogenase / enoyl-CoA hydratase / 3-hydroxybutyryl-CoA epimerase: VVMO6_00859; 3-hydroxyacyl-CoA dehydrogenase / enoyl-CoA hydratase / 3-hydroxybutyryl-CoA epimerase / enoyl-CoA isomerase: VVMO6_02953.
3. (S)-3-Hydroxyhexadecanoyl-CoA <=> 3-Oxopalmitoyl-CoA. (S)-3-Hydroxyhexadecanoyl-CoA + NAD+ <=> 3-Oxopalmitoyl-CoA + NADH + H+ (R04737, EC 1.1.1.35). Catalysed by 3-hydroxyacyl-CoA dehydrogenase / enoyl-CoA hydratase / 3-hydroxybutyryl-CoA epimerase: VVMO6_00859; 3-hydroxyacyl-CoA dehydrogenase / enoyl-CoA hydratase / 3-hydroxybutyryl-CoA epimerase / enoyl-CoA isomerase: VVMO6_02953.
4. 3-Oxopalmitoyl-CoA <=> Tetradecanoyl-CoA + Acetyl-CoA. Tetradecanoyl-CoA + Acetyl-CoA <=> CoA + 3-Oxopalmitoyl-CoA (R03991, EC 2.3.1.16). Catalysed by acetyl-CoA acyltransferase: VVMO6_00858, VVMO6_02954.
5. Tetradecanoyl-CoA => trans-Tetradec-2-enoyl-CoA. Reaction R03990.
6. trans-Tetradec-2-enoyl-CoA <=> (S)-3-Hydroxytetradecanoyl-CoA. (S)-3-Hydroxytetradecanoyl-CoA <=> trans-Tetradec-2-enoyl-CoA + H2O (R04740, EC 4.2.1.17). Catalysed by 3-hydroxyacyl-CoA dehydrogenase / enoyl-CoA hydratase / 3-hydroxybutyryl-CoA epimerase: VVMO6_00859; 3-hydroxyacyl-CoA dehydrogenase / enoyl-CoA hydratase / 3-hydroxybutyryl-CoA epimerase / enoyl-CoA isomerase: VVMO6_02953.
7. (S)-3-Hydroxytetradecanoyl-CoA <=> 3-Oxotetradecanoyl-CoA. (S)-3-Hydroxytetradecanoyl-CoA + NAD+ <=> 3-Oxotetradecanoyl-CoA + NADH (R04739, EC 1.1.1.35). Catalysed by 3-hydroxyacyl-CoA dehydrogenase / enoyl-CoA hydratase / 3-hydroxybutyryl-CoA epimerase: VVMO6_00859; 3-hydroxyacyl-CoA dehydrogenase / enoyl-CoA hydratase / 3-hydroxybutyryl-CoA epimerase / enoyl-CoA isomerase: VVMO6_02953.
8. 3-Oxotetradecanoyl-CoA <=> Lauroyl-CoA + Acetyl-CoA. Lauroyl-CoA + Acetyl-CoA <=> CoA + 3-Oxotetradecanoyl-CoA (R03858, EC 2.3.1.16). Catalysed by acetyl-CoA acyltransferase: VVMO6_00858, VVMO6_02954.
9. Lauroyl-CoA => 2-trans-Dodecenoyl-CoA. Reaction R03857.
10. 2-trans-Dodecenoyl-CoA <=> (S)-3-Hydroxydodecanoyl-CoA. (S)-3-Hydroxydodecanoyl-CoA <=> 2-trans-Dodecenoyl-CoA + H2O (R04170, EC 4.2.1.17). Catalysed by 3-hydroxyacyl-CoA dehydrogenase / enoyl-CoA hydratase / 3-hydroxybutyryl-CoA epimerase: VVMO6_00859; 3-hydroxyacyl-CoA dehydrogenase / enoyl-CoA hydratase / 3-hydroxybutyryl-CoA epimerase / enoyl-CoA isomerase: VVMO6_02953.
11. (S)-3-Hydroxydodecanoyl-CoA <=> 3-Oxododecanoyl-CoA. (S)-3-Hydroxydodecanoyl-CoA + NAD+ <=> 3-Oxododecanoyl-CoA + NADH + H+ (R04741, EC 1.1.1.35). Catalysed by 3-hydroxyacyl-CoA dehydrogenase / enoyl-CoA hydratase / 3-hydroxybutyryl-CoA epimerase: VVMO6_00859; 3-hydroxyacyl-CoA dehydrogenase / enoyl-CoA hydratase / 3-hydroxybutyryl-CoA epimerase / enoyl-CoA isomerase: VVMO6_02953.
12. 3-Oxododecanoyl-CoA <=> Decanoyl-CoA + Acetyl-CoA. Decanoyl-CoA + Acetyl-CoA <=> CoA + 3-Oxododecanoyl-CoA (R04742, EC 2.3.1.16). Catalysed by acetyl-CoA acyltransferase: VVMO6_00858, VVMO6_02954.
13. Decanoyl-CoA => trans-Dec-2-enoyl-CoA. Reaction R04754.
14. trans-Dec-2-enoyl-CoA <=> (S)-Hydroxydecanoyl-CoA. (S)-Hydroxydecanoyl-CoA <=> trans-Dec-2-enoyl-CoA + H2O (R04744, EC 4.2.1.17). Catalysed by 3-hydroxyacyl-CoA dehydrogenase / enoyl-CoA hydratase / 3-hydroxybutyryl-CoA epimerase: VVMO6_00859; 3-hydroxyacyl-CoA dehydrogenase / enoyl-CoA hydratase / 3-hydroxybutyryl-CoA epimerase / enoyl-CoA isomerase: VVMO6_02953.
15. (S)-Hydroxydecanoyl-CoA <=> 3-Oxodecanoyl-CoA. Reaction R04743.
16. 3-Oxodecanoyl-CoA <=> Octanoyl-CoA + Acetyl-CoA. Octanoyl-CoA + Acetyl-CoA <=> CoA + 3-Oxodecanoyl-CoA (R03778, EC 2.3.1.16). Catalysed by acetyl-CoA acyltransferase: VVMO6_00858, VVMO6_02954.
17. Octanoyl-CoA => trans-Oct-2-enoyl-CoA. Reaction R03777.
18. trans-Oct-2-enoyl-CoA <=> (S)-3-Hydroxyoctanoyl-CoA. (S)-3-Hydroxyoctanoyl-CoA <=> trans-Oct-2-enoyl-CoA + H2O (R04746, EC 4.2.1.17). Catalysed by 3-hydroxyacyl-CoA dehydrogenase / enoyl-CoA hydratase / 3-hydroxybutyryl-CoA epimerase: VVMO6_00859; 3-hydroxyacyl-CoA dehydrogenase / enoyl-CoA hydratase / 3-hydroxybutyryl-CoA epimerase / enoyl-CoA isomerase: VVMO6_02953.
19. (S)-3-Hydroxyoctanoyl-CoA <=> 3-Oxooctanoyl-CoA. (S)-3-Hydroxyoctanoyl-CoA + NAD+ <=> 3-Oxooctanoyl-CoA + NADH + H+ (R04745, EC 1.1.1.35). Catalysed by 3-hydroxyacyl-CoA dehydrogenase / enoyl-CoA hydratase / 3-hydroxybutyryl-CoA epimerase: VVMO6_00859; 3-hydroxyacyl-CoA dehydrogenase / enoyl-CoA hydratase / 3-hydroxybutyryl-CoA epimerase / enoyl-CoA isomerase: VVMO6_02953.
20. 3-Oxooctanoyl-CoA <=> Hexanoyl-CoA + Acetyl-CoA. Hexanoyl-CoA + Acetyl-CoA <=> CoA + 3-Oxooctanoyl-CoA (R04747, EC 2.3.1.16). Catalysed by acetyl-CoA acyltransferase: VVMO6_00858, VVMO6_02954.
21. Hexanoyl-CoA => trans-Hex-2-enoyl-CoA. Reaction R04751.
22. trans-Hex-2-enoyl-CoA <=> (S)-Hydroxyhexanoyl-CoA. (S)-Hydroxyhexanoyl-CoA <=> trans-Hex-2-enoyl-CoA + H2O (R04749, EC 4.2.1.17). Catalysed by 3-hydroxyacyl-CoA dehydrogenase / enoyl-CoA hydratase / 3-hydroxybutyryl-CoA epimerase: VVMO6_00859; 3-hydroxyacyl-CoA dehydrogenase / enoyl-CoA hydratase / 3-hydroxybutyryl-CoA epimerase / enoyl-CoA isomerase: VVMO6_02953.
23. (S)-Hydroxyhexanoyl-CoA <=> 3-Oxohexanoyl-CoA. (S)-Hydroxyhexanoyl-CoA + NAD+ <=> 3-Oxohexanoyl-CoA + NADH + H+ (R04748, EC 1.1.1.35). Catalysed by 3-hydroxyacyl-CoA dehydrogenase / enoyl-CoA hydratase / 3-hydroxybutyryl-CoA epimerase: VVMO6_00859; 3-hydroxyacyl-CoA dehydrogenase / enoyl-CoA hydratase / 3-hydroxybutyryl-CoA epimerase / enoyl-CoA isomerase: VVMO6_02953.
24. 3-Oxohexanoyl-CoA <=> Butanoyl-CoA + Acetyl-CoA. Acetyl-CoA + Butanoyl-CoA <=> CoA + 3-Oxohexanoyl-CoA (R01177, EC 2.3.1.16, 2.3.1.9). Catalysed by acetyl-CoA C-acetyltransferase: VVMO6_03959, VVMO6_04114; acetyl-CoA acyltransferase: VVMO6_00858, VVMO6_02954.
25. Butanoyl-CoA <=> Crotonoyl-CoA. Reaction R01175.
26. Crotonoyl-CoA <=> (S)-3-Hydroxybutanoyl-CoA. (S)-3-Hydroxybutanoyl-CoA <=> Crotonoyl-CoA + H2O (R03026, EC 4.2.1.17). Catalysed by 3-hydroxyacyl-CoA dehydrogenase / enoyl-CoA hydratase / 3-hydroxybutyryl-CoA epimerase: VVMO6_00859; 3-hydroxyacyl-CoA dehydrogenase / enoyl-CoA hydratase / 3-hydroxybutyryl-CoA epimerase / enoyl-CoA isomerase: VVMO6_02953.
27. (S)-3-Hydroxybutanoyl-CoA <=> Acetoacetyl-CoA. (S)-3-Hydroxybutanoyl-CoA + NAD+ <=> Acetoacetyl-CoA + NADH + H+ (R01975, EC 1.1.1.35). Catalysed by 3-hydroxyacyl-CoA dehydrogenase / enoyl-CoA hydratase / 3-hydroxybutyryl-CoA epimerase: VVMO6_00859; 3-hydroxyacyl-CoA dehydrogenase / enoyl-CoA hydratase / 3-hydroxybutyryl-CoA epimerase / enoyl-CoA isomerase: VVMO6_02953.
28. Acetoacetyl-CoA <=> Acetyl-CoA. 2 Acetyl-CoA <=> CoA + Acetoacetyl-CoA (R00238, EC 2.3.1.16, 2.3.1.9). Catalysed by acetyl-CoA C-acetyltransferase: VVMO6_03959, VVMO6_04114; acetyl-CoA acyltransferase: VVMO6_00858, VVMO6_02954.

Fatty acid biosynthesis, initiation (module M00082, complete in this genome)
1. Acetyl-CoA => Malonyl-CoA. ATP + Acetyl-CoA + HCO3- <=> ADP + Orthophosphate + Malonyl-CoA (R00742, EC 6.4.1.2). Catalysed by acetyl-CoA carboxylase, biotin carboxylase subunit: VVMO6_00184; acetyl-CoA carboxylase carboxyl transferase subunit alpha: VVMO6_00762; acetyl-CoA carboxylase carboxyl transferase subunit beta: VVMO6_00875, VVMO6_04537; acetyl-CoA carboxylase biotin carboxyl carrier protein: VVMO6_00185.
2. Malonyl-CoA => Malonyl-[acyl-carrier protein]. Malonyl-CoA + Acyl-carrier protein <=> CoA + Malonyl-[acyl-carrier protein] (R01626, EC 2.3.1.39). Catalysed by [acyl-carrier-protein] S-malonyltransferase: VVMO6_01943.
3. From the substrate of step 1: Acetyl-CoA => Acetyl-[acyl-carrier protein]. Reaction R01624.
4. Acetyl-[acyl-carrier protein] + Malonyl-[acyl-carrier protein] => Acetoacetyl-[acp]. Reaction R04355 (VVMO6_00870, VVMO6_02158, VVMO6_01940, VVMO6_02161), as in step 1 of module M00083.
* Alternative to steps 3-4: Acetyl-CoA + Malonyl-[acyl-carrier protein] => Acetoacetyl-[acp]. Acetyl-CoA + Malonyl-[acyl-carrier protein] <=> Acetoacetyl-[acp] + CoA + CO2 (R10707, EC 2.3.1.180). Catalysed by 3-oxoacyl-[acyl-carrier-protein] synthase III: VVMO6_00735, VVMO6_01944, VVMO6_03827.

Further reactions
* Hexadecanoic acid => Palmitoyl-CoA. ATP + Hexadecanoic acid + CoA <=> AMP + Palmitoyl-CoA + Diphosphate (R01280, EC 6.2.1.3). Catalysed by long-chain-fatty-acid---CoA ligase: VVMO6_00636, VVMO6_02173, VVMO6_02644.
* Hexadecanoyl-[acp] => 3-Oxostearoyl-[acp]. Hexadecanoyl-[acp] + Malonyl-[acyl-carrier protein] <=> 3-Oxostearoyl-[acp] + Acyl-carrier protein + CO2 (R07762, EC 2.3.1.179, 2.3.1.41). Catalysed by 3-oxoacyl-[acyl-carrier-protein] synthase I: VVMO6_00870, VVMO6_02158; 3-oxoacyl-[acyl-carrier-protein] synthase II: VVMO6_01940, VVMO6_02161.
* 3-Oxostearoyl-[acp] => (3R)-3-Hydroxyoctadecanoyl-[acyl-carrier protein]. 3-Oxostearoyl-[acp] + NADPH + H+ <=> (3R)-3-Hydroxyoctadecanoyl-[acyl-carrier protein] + NADP+ (R07763, EC 1.1.1.100). Catalysed by 3-oxoacyl-[acyl-carrier protein] reductase: VVMO6_01942, VVMO6_02160, VVMO6_03953.
* (3R)-3-Hydroxyoctadecanoyl-[acyl-carrier protein] => (2E)-Octadecenoyl-[acp]. (3R)-3-Hydroxyoctadecanoyl-[acyl-carrier protein] <=> (2E)-Octadecenoyl-[acp] + H2O (R07764, EC 2.3.1.-, 4.2.1.-). Catalysed by 3-hydroxyacyl-[acyl-carrier-protein] dehydratase: VVMO6_00757.
* Links Stearoyl-CoA and Oleoyl-CoA. Stearoyl-CoA + 2 Ferrocytochrome b5 + Oxygen + 2 H+ <=> Oleoyl-CoA + 2 Ferricytochrome b5 + 2 H2O (R02222, EC 1.14.19.1). Catalysed by stearoyl-CoA desaturase (Delta-9 desaturase): VVMO6_03518.

Modules complete in this genome
* beta-Oxidation, acyl-CoA synthesis (M00086)
* Fatty acid biosynthesis, initiation (M00082)
* Fatty acid biosynthesis, elongation (M00083)
* beta-Oxidation (M00087)
